One subsystem of Path2Models BMID000000140294, a genome-scale metabolic model of Rhodomicrobium vannielii (strain ATCC 17100 / ATH 3.1.1 / DSM 162 / LMG 4299): 15 reactions and 19 genes.
The model assigns no subsystems; reactions are grouped by the KEGG pathway of their KEGG reaction, so a group may be only a fragment of its pathway. Arrows are two-way because the pipeline did not curate directions.

- D-fructofuranose 1,6-bisphosphate(4-) <-> D-glyceraldehyde 3-phosphate + glycerone phosphate in the intracellular. D-fructose-1,6-bisphosphate D-glyceraldehyde-3-phosphate-lyase (glycerone-phosphate-forming) (EC 4.1.2.13), encoded by Rvan_2137 or MetaCyc_GHZT_2167_MONOMER.
- glycerone phosphate <-> D-glyceraldehyde 3-phosphate in the intracellular. D-glyceraldehyde-3-phosphate aldose-ketose-isomerase (EC 5.3.1.1), encoded by Rvan_0365 or MetaCyc_GHZT_368_MONOMER.
- D-glyceraldehyde + glycerone phosphate <-> D-fructofuranose 1-phosphate(2-) in the intracellular. D-Fructose 1-phosphate D-glyceraldehyde-3-phosphate-lyase (EC 4.1.2.13), encoded by Rvan_2137 or MetaCyc_GHZT_2167_MONOMER.
- H2O + D-fructofuranose 1,6-bisphosphate(4-) <-> beta-D-fructofuranose 6-phosphate(2-) + phosphate in the intracellular. D-Fructose-1,6-bisphosphate 1-phosphohydrolase (EC 3.1.3.11), encoded by Rvan_0013 or Rvan_3671 or MetaCyc_GHZT_13_MONOMER or MetaCyc_GHZT_3720_MONOMER.
- H(+) + ADP + beta-D-fructofuranose 6-phosphate(2-) <-> beta-D-fructofuranose + ATP in the intracellular. ATP:D-fructose 6-phosphotransferase (EC 2.7.1.1, 2.7.1.4), encoded by Rvan_0542.
- beta-D-fructofuranose 6-phosphate(2-) <-> D-mannopyranose 6-phosphate(2-) in the intracellular. D-mannose-6-phosphate aldose-ketose-isomerase (EC 5.3.1.8), encoded by Rvan_2201 or MetaCyc_GHZT_2499_MONOMER.
- 2 H(+) + D-mannopyranose 6-phosphate(2-) + Protein histidine <-> D-mannopyranose + Protein N(pi)-phospho-L-histidine in the intracellular. Protein-N(pai)-phosphohistidine:sugar N(pai)-phosphotransferase (EC 2.7.1.69), encoded by Rvan_0655.
- H(+) + D-mannopyranose 6-phosphate(2-) + ADP <-> D-mannopyranose + ATP in the intracellular. ATP:D-mannose 6-phosphotransferase (EC 2.7.1.1, 2.7.1.7), encoded by Rvan_0655.
- alpha-D-mannose 1-phosphate(2-) <-> D-mannopyranose 6-phosphate(2-) in the intracellular. D-mannose 6-phosphate 1,6-phosphomutase (EC 5.4.2.8), encoded by Rvan_2479 or Rvan_3528 or MetaCyc_GHZT_2516_MONOMER.
- H(+) + D-fructofuranose 1,6-bisphosphate(4-) + ADP <-> ATP + beta-D-fructofuranose 6-phosphate(2-) in the intracellular. ATP:D-fructose-6-phosphate 1-phosphotransferase (EC 2.7.1.11), encoded by Rvan_0013 or Rvan_3671.
- H(+) + D-fructofuranose 1,6-bisphosphate(4-) + phosphate <-> diphosphate(3-) + beta-D-fructofuranose 6-phosphate(2-) in the intracellular. diphosphate:D-fructose-6-phosphate 1-phosphotransferase (EC 2.7.1.90), encoded by Rvan_0013 or Rvan_3671.
- H(+) + GTP + alpha-D-mannose 1-phosphate(2-) <-> diphosphate(3-) + GDP-alpha-D-mannose in the intracellular. GTP:alpha-D-mannose-1-phosphate guanylyltransferase (EC 2.7.7.13), encoded by Rvan_2201 or MetaCyc_GHZT_2237_MONOMER or MetaCyc_GHZT_2499_MONOMER.
- H2O + GDP-4-dehydro-6-deoxy-alpha-D-mannose(2-) <-> GDP-alpha-D-mannose in the intracellular. GDP-mannose 4,6-hydro-lyase (GDP-4-dehydro-6-deoxy-D-mannose-forming) (EC 4.2.1.47), encoded by Rvan_2461 or MetaCyc_GHZT_2498_MONOMER.
- H(+) + GDP-alpha-D-mannose + phosphate <-> H(+) + GDP(2-) + alpha-D-mannose 1-phosphate(2-) in the intracellular. GDP:D-mannose-1-phosphate guanylyltransferase (EC 2.7.7.22), encoded by Rvan_2201.
- H2O + 2 NAD(+) + GDP-alpha-D-mannose <-> 3 H(+) + 2 NADH(2-) + GDP-D-mannuronate in the intracellular. GDP-D-mannose:NAD+ 6-oxidoreductase (EC 1.1.1.132), encoded by MetaCyc_GHZT_436_MONOMER.

Subsystem: Fructose and mannose metabolism